One subsystem of EMBL GEMs Rhizobium leguminosarum OV483, a genome-scale metabolic model of Rhizobium leguminosarum OV483: 16 reactions and 20 genes.
The model file names no subsystems; reactions are grouped by the subsystem or pathway that their identifiers have in BiGG, VMH, KEGG or MetaCyc, so a group may be only a fragment of its pathway.

1. Allantoate amidinohydrolase  reversible, EC 3.5.3.4
   Allantoate + H2O <-> (-)-Ureidoglycolate + Urea  (cytosol)

2. Phosphoribosylpyrophosphate synthetase, EC 2.7.6.1
   ATP + Alpha-D-Ribose 5-phosphate <-> AMP + H+ + 5-Phospho-alpha-D-ribose 1-diphosphate  (cytosol)
   Genes: WP_037058627.1 or WP_037067894.1

3. ATP phosphoribosyltransferase, EC 2.4.2.17
   ATP + 5-Phospho-alpha-D-ribose 1-diphosphate -> Diphosphate + 1-(5-Phosphoribosyl)-ATP  (cytosol)
   Genes: WP_037059682.1

4. Phosphoribosyl-ATP pyrophosphatase, EC 3.6.1.31
   H2O + 1-(5-Phosphoribosyl)-ATP -> H+ + Diphosphate + 1-(5-Phosphoribosyl)-AMP  (cytosol)
   Genes: WP_037061664.1 or WP_037064514.1

5. Phosphoribosyl-AMP cyclohydrolase, EC 3.5.4.19
   H2O + 1-(5-Phosphoribosyl)-AMP -> 1-(5-Phosphoribosyl)-5-[(5-phosphoribosylamino)methylideneamino]imidazole-4-carboxamide  (cytosol)
   Genes: WP_037061664.1 or WP_037064514.1

6. 1-(5-phosphoribosyl)-5-[(5-phosphoribosylamino)methylideneamino)imidazole-4-carboxamide isomerase, EC 5.3.1.16
   1-(5-Phosphoribosyl)-5-[(5-phosphoribosylamino)methylideneamino]imidazole-4-carboxamide <-> 5-[(5-phospho-1-deoxyribulos-1-ylamino)methylideneamino]-1-(5-phosphoribosyl)imidazole-4-carboxamide  (cytosol)
   Genes: WP_037064509.1

7. Imidazole-glycerol-3-phosphate synthase, EC 4.1.3.-
   L-Glutamine + 5-[(5-phospho-1-deoxyribulos-1-ylamino)methylideneamino]-1-(5-phosphoribosyl)imidazole-4-carboxamide -> 5-Amino-1-(5-Phospho-D-ribosyl)imidazole-4-carboxamide + D-erythro-1-(Imidazol-4-yl)glycerol 3-phosphate + L-Glutamate + H+  (cytosol)
   Genes: WP_037064512.1 or (WP_037064507.1 and WP_037064512.1)

8. Imidazoleglycerol-phosphate dehydratase, EC 4.2.1.19
   D-erythro-1-(Imidazol-4-yl)glycerol 3-phosphate -> H2O + 3-(Imidazol-4-yl)-2-oxopropyl phosphate  (cytosol)
   Genes: WP_037064501.1

9. Histidinol-phosphate transaminase, EC 2.6.1.9
   L-Glutamate + 3-(Imidazol-4-yl)-2-oxopropyl phosphate -> 2-Oxoglutarate + L-Histidinol phosphate  (cytosol)
   Genes: WP_037062102.1

10. Histidinol-phosphatase, EC 3.1.3.15
   H2O + L-Histidinol phosphate -> L-Histidinol + Phosphate  (cytosol)
   Genes: WP_037064501.1 or WP_037067548.1

11. Histidinol dehydrogenase, EC 1.1.1.23
   H2O + L-Histidinol + 2 Nicotinamide adenine dinucleotide -> 3 H+ + L-Histidine + 2 Nicotinamide adenine dinucleotide - reduced  (cytosol)
   Genes: WP_037060806.1 or WP_037063050.1

12. Histidase r, EC 4.3.1.3
   L-Histidine -> Ammonium + Urocanate  (cytosol)
   Genes: WP_037058191.1 or WP_037058250.1 or WP_037061885.1

13. Urocanase, EC 4.2.1.49
   H2O + Urocanate -> 4-Imidazolone-5-propanoate  (cytosol)
   Genes: WP_037058249.1

14. Imidazolonepropionase, EC 3.5.2.7
   H2O + 4-Imidazolone-5-propanoate -> H+ + N-Formimidoyl-L-glutamate  (cytosol)
   Genes: WP_037058251.1

15. FORGLUIH, EC 3.5.3.13
   2 H+ + H2O + N-Formimidoyl-L-glutamate -> Ammonia + N-Formyl-L-glutamate  (cytosol)
   Genes: WP_037058252.1

16. N-Formyl-L-glutamate amidohydrolase, EC 3.5.1.68
   H2O + N-Formyl-L-glutamate -> Formate + L-Glutamate + 2 H+  (cytosol)
   Genes: WP_037058407.1

Genes: WP_037059682.1, WP_037058252.1, WP_037058191.1, WP_037058250.1, WP_037061885.1, WP_037060806.1, WP_037063050.1, WP_037064501.1, WP_037067548.1, WP_037062102.1, WP_037064512.1, WP_037064507.1, WP_037058251.1, WP_037058407.1, WP_037061664.1, WP_037064514.1, WP_037064509.1, WP_037058627.1, WP_037067894.1, WP_037058249.1

Subsystem: Histidine metabolism